Benzoxazinoid biosynthesis in Mycobacterium tuberculosis CDC1551
Subsystem of Path2Models BMID000000141283, a genome-scale metabolic model of Mycobacterium tuberculosis CDC1551. It holds 1 reaction and 1 gene.
The model assigns no subsystems; reactions are grouped by the KEGG pathway of their KEGG reaction, so a group may be only a fragment of its pathway. Arrows are two-way because the pipeline did not curate directions.

reaction | equation | compartment | EC | gene rule | PMID
MNXR5141_i: (1S,2R)-1-C-(indol-3-yl)glycerol 3-phosphate D-glyceraldehyde-3-phosphate-lyase | indole + D-glyceraldehyde 3-phosphate <-> (1S,2R)-1-C-(indol-3-yl)glycerol 3-phosphate(2-) | intracellular | 4.1.2.8, 4.2.1.20 | MT1648 | -